One subsystem of KBase model GCF_000967895.1, a genome-scale metabolic model of Oleispira antarctica RB-8: 22 reactions and 23 genes.
The model file names no subsystems; reactions are grouped by the subsystem or pathway that their identifiers have in BiGG, VMH, KEGG or MetaCyc, so a group may be only a fragment of its pathway.

1. L-Arginine iminohydrolase, EC 3.5.3.6
   H2O + L-Arginine => NH3 + Citrulline  (cytosol)
   Genes: OLEAN_RS12140

2. Proline dehydrogenase, EC 1.5.99.8
   FAD + L-Proline <=> FADH2 + 1-Pyrroline-5-carboxylate  (cytosol)
   Genes: OLEAN_RS17490

3. L-Proline:NADP+ 5-oxidoreductase, EC 1.5.1.2
   NADP + L-Proline <=> NADPH + 2 H+ + 1-Pyrroline-5-carboxylate  (cytosol)
   Genes: OLEAN_RS00385

4. L-Proline:NAD+ 5-oxidoreductase, EC 1.5.1.2
   NAD + L-Proline <=> NADH + 2 H+ + 1-Pyrroline-5-carboxylate  (cytosol)
   Genes: OLEAN_RS00385

5. N2-Acetyl-L-ornithine:2-oxoglutarate aminotransferase, EC 2.6.1.11
   2-Oxoglutarate + N-Acetylornithine <=> L-Glutamate + 2-Acetamido-5-oxopentanoate  (cytosol)
   Genes: OLEAN_RS06405 and OLEAN_RS03755

6. ATP:L-glutamate 5-phosphotransferase, EC 2.7.2.11
   ATP + L-Glutamate <=> ADP + L-Glutamyl 5-phosphate  (cytosol)
   Genes: OLEAN_RS02850

7. L-glutamate-5-semialdehyde:NADP+ 5-oxidoreductase (phosphorylating), EC 1.2.1.41
   NADPH + H+ + L-Glutamyl 5-phosphate => NADP + Phosphate + L-Glutamate5-semialdehyde  (cytosol)
   Genes: OLEAN_RS02675

8. L-glutamate 5-semialdehyde dehydratase (spontaneous)
   L-Glutamate5-semialdehyde => H2O + H+ + 1-Pyrroline-5-carboxylate  (cytosol)

9. L-Glutamate 5-semialdehyde:NAD+ oxidoreductase, EC 1.2.1.88, 1.5.1.12
   H2O + NAD + L-Glutamate5-semialdehyde => NADH + L-Glutamate + 2 H+  (cytosol)
   Genes: OLEAN_RS01640 and OLEAN_RS17490

10. Acetyl-CoA:L-glutamate N-acetyltransferase, EC 2.3.1.1
   Acetyl-CoA + L-Glutamate => CoA + H+ + N-Acetyl-L-glutamate  (cytosol)
   Genes: OLEAN_RS15225 and OLEAN_RS17770

11. N2-Acetyl-L-ornithine:L-glutamate N-acetyltransferase, EC 2.3.1.35
   L-Glutamate + N-Acetylornithine <=> Ornithine + N-Acetyl-L-glutamate  (cytosol)
   Genes: OLEAN_RS15225

12. N2-Acetyl-L-ornithine amidohydrolase, EC 3.5.1.14, 3.5.1.16
   H2O + N-Acetylornithine <=> Acetate + Ornithine  (cytosol)
   Genes: OLEAN_RS17765

13. Carbamoyl-phosphate:L-ornithine carbamoyltransferase, EC 2.1.3.3
   Ornithine + Carbamoylphosphate => Phosphate + H+ + Citrulline  (cytosol)
   Genes: OLEAN_RS12135 and OLEAN_RS06400

14. ATP:N-acetyl-L-glutamate 5-phosphotransferase, EC 2.7.2.8
   ATP + N-Acetyl-L-glutamate <=> ADP + n-acetylglutamyl-phosphate  (cytosol)
   Genes: OLEAN_RS19500

15. N-acetyl-L-glutamate-5-semialdehyde:NADP+ 5-oxidoreductase (phosphrylating), EC 1.2.1.38
   NADPH + H+ + n-acetylglutamyl-phosphate => NADP + Phosphate + 2-Acetamido-5-oxopentanoate  (cytosol)
   Genes: OLEAN_RS01095

16. 4-Guanidinobutanamide amidohydrolase, EC 3.5.1.4
   H2O + 4-Guanidinobutanamide => NH3 + 4-Guanidinobutanoate  (cytosol)
   Genes: OLEAN_RS12330

17. L-arginine carboxy-lyase (agmatine-forming), EC 4.1.1.19
   L-Arginine + H+ => CO2 + Agmatine  (cytosol)
   Genes: OLEAN_RS03540 and OLEAN_RS12315

18. Agmatine amidinohydrolase, EC 3.5.3.11
   H2O + Agmatine => Urea + Putrescine  (cytosol)
   Genes: OLEAN_RS03635

19. Agmatine iminohydrolase, EC 3.5.3.12
   H2O + Agmatine => NH3 + N-Carbamoylputrescine  (cytosol)
   Genes: OLEAN_RS12325

20. trans-4-Hydroxy-L-proline:(acceptor) oxidoreductase, EC 1.5.-.-
   FAD + trans-4-Hydroxy-L-proline <=> FADH2 + 3-Hydroxy-L-1-pyrroline-5-carboxylate  (cytosol)
   Genes: OLEAN_RS17490

21. 4-Aminobutyraldehyde:NAD+ oxidoreductase, EC 1.2.1.3
   H2O + NADP + 4-Aminobutanal => NADPH + 2 H+ + GABA  (cytosol)
   Genes: OLEAN_RS00260 and OLEAN_RS05855 and OLEAN_RS05680

22. 4-aminobutanal:NAD+ 1-oxidoreductase, EC 1.2.1.-, 1.2.1.19, 1.2.1.3
   H2O + NAD + 4-Aminobutanal => NADH + 2 H+ + GABA  (cytosol)
   Genes: OLEAN_RS00260 and OLEAN_RS05855 and OLEAN_RS05680

Subsystem: Arginine and proline metabolism